Cyanoamino acid metabolism - Paenibacillus sp. RUD330
KEGG pathway prud00460
Organism: Paenibacillus sp. RUD330 (Prokaryotes > Bacteria > Bacilli > Paenibacillus)
Projected from a reference pathway through KEGG orthologs, so not all of it need apply to this organism.
Only part of this genome's gene assignments is listed here.
Class: Metabolism > Metabolism of other amino acids

[Reactions]
* Dhurrin => (S)-4-Hydroxymandelonitrile. Dhurrin + H2O <=> (S)-4-Hydroxymandelonitrile + beta-D-Glucose (R10035, EC 3.2.1.21). Catalysed by beta-glucosidase: CIC07_14120; beta-glucosidase: CIC07_15085.
* Prunasin => Mandelonitrile. Prunasin + H2O <=> Mandelonitrile + D-Glucose (R02558, EC 3.2.1.21). Catalysed by beta-glucosidase: CIC07_14120; beta-glucosidase: CIC07_15085.
* Amygdalin => Prunasin. Prunasin + D-Glucose <=> Amygdalin + H2O (R02985, EC 3.2.1.21). Catalysed by beta-glucosidase: CIC07_14120; beta-glucosidase: CIC07_15085.
* Lotaustralin => (2R)-2-Hydroxy-2-methylbutanenitrile. Lotaustralin + H2O <=> (2R)-2-Hydroxy-2-methylbutanenitrile + beta-D-Glucose (R10039, EC 3.2.1.21). Catalysed by beta-glucosidase: CIC07_14120; beta-glucosidase: CIC07_15085.
* Linamarin => Acetone cyanohydrin. Linamarin + H2O <=> Acetone cyanohydrin + beta-D-Glucose (R10040, EC 3.2.1.21). Catalysed by beta-glucosidase: CIC07_14120; beta-glucosidase: CIC07_15085.
